Glycine and Serine Metabolism in Enterococcus asini ATCC 700915
Subsystem of EMBL GEMs Enterococcus asini ATCC 700915, a genome-scale metabolic model of Enterococcus asini ATCC 700915. It holds 9 reactions and 8 genes.
The model file names no subsystems; reactions are grouped by the subsystem or pathway that their identifiers have in BiGG, VMH, KEGG or MetaCyc, so a group may be only a fragment of its pathway.

reaction | equation | compartment | EC | gene rule | PMID
D-serine dehydrogenase | NADP+ + D-Serine <-> 2-Aminomalonate semialdehyde + H+ + NADPH | cytosol | - | - | -
L-serine dehydrogenase | NADP+ + L-Serine <-> 2-Aminomalonate semialdehyde + H+ + NADPH | cytosol | 1.1.1.276 | I579_RS11800 | -
Glycerate kinase | ATP + (R)-Glycerate -> D-Glycerate 2-phosphate + ADP + H+ | cytosol | 2.7.1.31 | I579_RS12020 | -
Phosphoglycerate dehydrogenase | 3-Phospho-D-glycerate + NAD+ -> 3-Phosphohydroxypyruvate + H+ + NADH | cytosol | 1.1.1.95 | I579_RS02475 | -
Phosphoserine transaminase | 3-Phosphohydroxypyruvate + L-Glutamate -> 2-Oxoglutarate + O-Phospho-L-serine | cytosol | 2.6.1.52 | serC | -
Phosphoserine phosphatase (L-serine) | H2O + O-Phospho-L-serine -> Phosphate + L-Serine | cytosol | 3.1.3.3 | I579_RS09680 | -
Glycine hydroxymethyltransferase, reversible | L-Serine + 5,6,7,8-Tetrahydrofolate <-> Glycine + H2O + 5,10-Methylenetetrahydrofolate | cytosol | 2.1.2.1 | glyA | -
Glycine C-acetyltransferase | Acetyl-CoA + Glycine <-> L-2-Amino-3-oxobutanoate + CoA | cytosol | 2.3.1.37 | - | -
L-serine deaminase | L-Serine -> Ammonium + Pyruvate | cytosol | 4.3.1.19 | sdaAA and sdaAB | -